One subsystem of 1496.5991.PATRIC.KEGGprot.bhi (csbl/cdifficile_diet_interactions), a genome-scale metabolic model of an organism or community that the file does not name: 4 reactions and 1 gene.
The model file names no subsystems; reactions are grouped by the subsystem or pathway that their identifiers have in BiGG, VMH, KEGG or MetaCyc, so a group may be only a fragment of its pathway.

reaction | equation | compartment | EC | gene rule | PMID
(-)-Limonene,NADPH:oxygen oxidoreductase (6-hydroxylating) | Limonene + NADPH + O2 + H+ -> (-)-trans-Carveol + H2O + NADP | cytosol | 1.14.13.48 | ag:AAC25032 | -
Carveol Dehydrogenase | NADP + (-)-trans-Carveol <-> Carvol + NADPH + H+ | cytosol | 1.1.1.243 | ag:AAC25032 | -
(-)-Limonene,NADPH:oxygen oxidoreductase (7-hydroxylating) | NADPH + O2 + H+ + Limonene -> Perillyl alcohol + H2O + NADP | cytosol | 1.14.13.49 | ag:AAC25032 | -
Geranyl-Diphosphate Diphosphate-Lyase [Cyclizing, (-)-Endo-Fenchol-Forming] | H2O + Geranyldiphosphate <-> Fenchyl alcohol + PPi + H+ | cytosol | 4.2.3.10 | - | -

Subsystem: Monoterpenoid biosynthesis